Benzoate degradation in Thermomonospora curvata DSM 43183
Subsystem of KBase model GCF_000024385.1, a genome-scale metabolic model of Thermomonospora curvata DSM 43183. It holds 6 reactions and 6 genes.
The model file names no subsystems; reactions are grouped by the subsystem or pathway that their identifiers have in BiGG, VMH, KEGG or MetaCyc, so a group may be only a fragment of its pathway.

reaction | equation | compartment | EC | gene rule | PMID
rxn01452_c0: (S)-3-Hydroxybutanoyl-CoA:NADP+ oxidoreductase | NADP + (S)-3-Hydroxybutyryl-CoA ⇌ NADPH + H+ + Acetoacetyl-CoA | cytosol | 1.1.1.157 | TCUR_RS19185 | -
rxn01192_c0: Protocatechuate:oxygen 3,4-oxidoreductase (decyclizing) | O2 + Protocatechuate → 2 H+ + 3-Carboxy-cis,cis-muconate | cytosol | 1.13.11.3 | TCUR_RS16475 or TCUR_RS16470 | -
rxn02369_c0: 2-Carboxy-2,5-dihydro-5-oxofuran-2-acetate lyase (decyclizing) | 4-Carboxymuconolactone ⇌ H+ + 3-Carboxy-cis,cis-muconate | cytosol | 5.5.1.2 | TCUR_RS12160 | -
rxn02483_c0: 4-Carboxymuconolactone carboxy-lyase | H+ + 4-Carboxymuconolactone → CO2 + 3-oxoadipate-enol-lactone | cytosol | 4.1.1.44 | TCUR_RS16480 | -
rxn02144_c0: 4-Carboxymethylbut-3-en-4-olide enol-lactonohydrolase | H2O + 3-oxoadipate-enol-lactone → H+ + 3-Oxoadipate | cytosol | 3.1.1.24 | TCUR_RS16480 | -
rxn02788_c0: 4-oxalocrotonate tautomerase | 2-Hydroxymuconate → 4-Oxalocrotonate | cytosol | 5.3.2.-, 5.3.2.6 | TCUR_RS02645 | -

Genes: TCUR_RS19185, TCUR_RS16475, TCUR_RS16470, TCUR_RS16480, TCUR_RS12160, TCUR_RS02645